A KEGG organism pathway
Organism: Mesorhizobium sp. PAMC28654 (Prokaryotes > Bacteria > Alphaproteobacteria > Mesorhizobium)
Projected from a reference pathway through KEGG orthologs, so not all of it need apply to this organism.
Only part of this genome's gene assignments is listed here.

Reaction sequence 1 (genes listed for only part of it)
(1) L-Glutamate => L-Glutamyl-tRNA(Glu). tRNA(Glu) + L-Glutamate + ATP <=> L-Glutamyl-tRNA(Glu) + Diphosphate + AMP (R05578, EC 6.1.1.17). Catalysed by glutamyl-tRNA synthetase: gltX (LGH82_02080), gltX (LGH82_02835).
(2) L-Glutamyl-tRNA(Glu) => (S)-4-Amino-5-oxopentanoate. Reaction R04109.
(3) (S)-4-Amino-5-oxopentanoate => 5-Aminolevulinate. Reaction R02272.
(4) 5-Aminolevulinate => Porphobilinogen. 2 5-Aminolevulinate <=> Porphobilinogen + 2 H2O (R00036, EC 4.2.1.24). Catalysed by porphobilinogen synthase: hemB (LGH82_08110).
(5) Porphobilinogen => Hydroxymethylbilane. 4 Porphobilinogen + H2O <=> Hydroxymethylbilane + 4 Ammonia (R00084, EC 2.5.1.61). Catalysed by hydroxymethylbilane synthase: hemC (LGH82_20690).
(6) Hydroxymethylbilane => Uroporphyrinogen III. Reaction R03165.
(7) Uroporphyrinogen III => Coproporphyrinogen III. Uroporphyrinogen III <=> Coproporphyrinogen III + 4 CO2 (R03197, EC 4.1.1.37). Catalysed by uroporphyrinogen decarboxylase: hemE (LGH82_19675).
(8) Coproporphyrinogen III => Protoporphyrinogen IX. Coproporphyrinogen III + Oxygen <=> Protoporphyrinogen IX + 2 CO2 + 2 H2O (R03220, EC 1.3.3.3). Catalysed by coproporphyrinogen III oxidase: hemF (LGH82_26810). Alternatively: Coproporphyrinogen III + 2 S-Adenosyl-L-methionine <=> Protoporphyrinogen IX + 2 CO2 + 2 L-Methionine + 2 5'-Deoxyadenosine (R06895, EC 1.3.98.3). Catalysed by oxygen-independent coproporphyrinogen III oxidase: hemN (LGH82_04645).
(9) Protoporphyrinogen IX => Protoporphyrin. Protoporphyrinogen IX + 3 Acceptor <=> Protoporphyrin + 3 Reduced acceptor (R12605, EC 1.3.99.-). Catalysed by protoporphyrinogen IX oxidase: hemJ (LGH82_19680).
(10) Protoporphyrin => Heme. Protoporphyrin + Fe2+ <=> Heme + 2 H+ (R00310, EC 4.98.1.1). Catalysed by protoporphyrin/coproporphyrin ferrochelatase: hemH (LGH82_25720).

Reaction sequence 2 (genes listed for only part of it)
(1) Cob(II)yrinate a,c diamide => Adenosyl cobyrinate a,c diamide. 2 ATP + 2 Cob(II)yrinate a,c diamide + [Reduced NADPH---hemoprotein reductase] <=> 2 Triphosphate + 2 Adenosyl cobyrinate a,c diamide + [Oxidized NADPH---hemoprotein reductase] (R12184, EC 2.5.1.17). Catalysed by cob(I)alamin adenosyltransferase: cobO (LGH82_00290).
(2) Adenosyl cobyrinate a,c diamide => Adenosyl cobyrinate hexaamide. Reaction R05225.
(3) Adenosyl cobyrinate hexaamide => Adenosyl cobinamide. ATP + Adenosyl cobyrinate hexaamide + (R)-1-Aminopropan-2-ol <=> ADP + Orthophosphate + Adenosyl cobinamide (R07302, EC 6.3.1.10). Catalysed by cobalamin biosynthesis protein CobC: cobD (LGH82_00300); adenosylcobinamide-phosphate synthase: cbiB (LGH82_00295).
(4) Adenosyl cobinamide => Adenosyl cobinamide phosphate. Adenosyl cobinamide + ATP <=> Adenosyl cobinamide phosphate + ADP (R05221, EC 2.7.1.156). Catalysed by adenosylcobinamide kinase / adenosylcobinamide-phosphate guanylyltransferase: cobU (LGH82_00285). Alternatively: Adenosyl cobinamide + GTP <=> Adenosyl cobinamide phosphate + GDP (R06558, EC 2.7.1.156). Catalysed by adenosylcobinamide kinase / adenosylcobinamide-phosphate guanylyltransferase: cobU.
* Alternative to steps 3-4: Adenosyl cobyrinate hexaamide => Adenosyl cobinamide phosphate. Adenosyl cobyrinate hexaamide + D-1-Aminopropan-2-ol O-phosphate + ATP <=> Adenosyl cobinamide phosphate + ADP + Orthophosphate (R06529, EC 6.3.1.10). Catalysed by cobalamin biosynthesis protein CobC: cobD; adenosylcobinamide-phosphate synthase: cbiB.
(5) Adenosyl cobinamide phosphate => Adenosine-GDP-cobinamide. Adenosyl cobinamide phosphate + GTP <=> Adenosine-GDP-cobinamide + Diphosphate (R05222, EC 2.7.7.62). Catalysed by adenosylcobinamide kinase / adenosylcobinamide-phosphate guanylyltransferase: cobU.
(6) New starting compound: Dimethylbenzimidazole => N1-(5-Phospho-alpha-D-ribosyl)-5,6-dimethylbenzimidazole. Reaction R04148.
(7) N1-(5-Phospho-alpha-D-ribosyl)-5,6-dimethylbenzimidazole => alpha-Ribazole. Reaction R04594.
(8) Adenosine-GDP-cobinamide + alpha-Ribazole => Cobamide coenzyme. Cobamide coenzyme + GMP <=> Adenosine-GDP-cobinamide + alpha-Ribazole (R05223, EC 2.7.8.26). Catalysed by adenosylcobinamide-GDP ribazoletransferase: cobS (LGH82_00040).

Reaction sequence 3 (genes listed for only part of it)
(1) Uroporphyrinogen III => Precorrin 2. 2 S-Adenosyl-L-methionine + Uroporphyrinogen III <=> 2 S-Adenosyl-L-homocysteine + Precorrin 2 (R03194, EC 2.1.1.107). Catalysed by uroporphyrin-III C-methyltransferase / precorrin-2 dehydrogenase / sirohydrochlorin ferrochelatase: cysG (LGH82_24755); uroporphyrin-III C-methyltransferase: cobA (LGH82_00050).
(2) Precorrin 2 => Precorrin 3A. S-Adenosyl-L-methionine + Precorrin 2 <=> S-Adenosyl-L-homocysteine + Precorrin 3A + H+ (R03948, EC 2.1.1.130). Catalysed by precorrin-2/cobalt-factor-2 C20-methyltransferase: LGH82_00080.
(3) Precorrin 3A => Precorrin 3B. Reaction R05217.
(4) Precorrin 3B => Precorrin 4. Reaction R05180.
(5) Precorrin 4 => Precorrin 5. S-Adenosyl-L-methionine + Precorrin 4 <=> S-Adenosyl-L-homocysteine + Precorrin 5 (R05181, EC 2.1.1.133). Catalysed by precorrin-4/cobalt-precorrin-4 C11-methyltransferase: cobM (LGH82_00055).
(6) Precorrin 5 => Precorrin 6X. Precorrin 6X + Acetate + S-Adenosyl-L-homocysteine <=> Precorrin 5 + S-Adenosyl-L-methionine + H2O (R05219, EC 2.1.1.152). Catalysed by precorrin-6A synthase: cobF (LGH82_32805).
(7) Precorrin 6X => Precorrin 6Y. Reaction R05150.
(8) Precorrin 6Y => Precorrin 8X. 2 S-Adenosyl-L-methionine + Precorrin 6Y <=> 2 S-Adenosyl-L-homocysteine + Precorrin 8X + CO2 (R05149, EC 2.1.1.132). Catalysed by precorrin-6B C5,15-methyltransferase / cobalt-precorrin-6B C5,C15-methyltransferase: cbiE (LGH82_00065).
(9) Precorrin 8X => Hydrogenobyrinate. Reaction R05177.
(10) Hydrogenobyrinate => Hydrogenobyrinate a,c diamide. Reaction R05224.
(11) Hydrogenobyrinate a,c diamide => Cob(II)yrinate a,c diamide. Hydrogenobyrinate a,c diamide + Cobalt ion + ATP + H2O <=> Cob(II)yrinate a,c diamide + Orthophosphate + ADP + H+ (R05227, EC 6.6.1.2). Catalysed by cobaltochelatase CobN: LGH82_00095; cobaltochelatase CobS: cobS (LGH82_23700); cobaltochelatase CobT: cobT (LGH82_23705).

Reaction sequence 4 (genes listed for only part of it)
(1) L-Glutamyl-tRNA(Glu) => (S)-4-Amino-5-oxopentanoate. Reaction R04109.
(2) (S)-4-Amino-5-oxopentanoate => 5-Aminolevulinate. Reaction R02272.
(3) 5-Aminolevulinate => Porphobilinogen. Reaction R00036 (hemB), as in step 4 of reaction sequence 1.
(4) Porphobilinogen => Hydroxymethylbilane. Reaction R00084 (hemC), as in step 5 of reaction sequence 1.
(5) Hydroxymethylbilane => Uroporphyrinogen III. Reaction R03165.
(6) Uroporphyrinogen III => Precorrin 2. Reaction R03194 (cysG, cobA), as in step 1 of reaction sequence 3.
(7) Precorrin 2 => Sirohydrochlorin. Precorrin 2 + NAD+ <=> Sirohydrochlorin + NADH + H+ (R03947, EC 1.3.1.76). Catalysed by uroporphyrin-III C-methyltransferase / precorrin-2 dehydrogenase / sirohydrochlorin ferrochelatase: cysG.
(8) Sirohydrochlorin => Siroheme. Siroheme + 2 H+ <=> Fe2+ + Sirohydrochlorin (R02864, EC 4.99.1.4). Catalysed by uroporphyrin-III C-methyltransferase / precorrin-2 dehydrogenase / sirohydrochlorin ferrochelatase: cysG.

Further reactions
* Cobalt-sirohydrochlorin => Cobalt-factor III. Cobalt-sirohydrochlorin + S-Adenosyl-L-methionine <=> Cobalt-factor III + S-Adenosyl-L-homocysteine (R05808, EC 2.1.1.151). Catalysed by precorrin-2/cobalt-factor-2 C20-methyltransferase: LGH82_00080.
* Cobalt-precorrin 4 => Cobalt-precorrin 5A. Cobalt-precorrin 4 + S-Adenosyl-L-methionine <=> Cobalt-precorrin 5A + S-Adenosyl-L-homocysteine (R05810, EC 2.1.1.271). Catalysed by precorrin-4/cobalt-precorrin-4 C11-methyltransferase: cobM.
* Cobalt-dihydro-precorrin 6 => Cobalt-precorrin 7. Cobalt-dihydro-precorrin 6 + S-Adenosyl-L-methionine <=> Cobalt-precorrin 7 + S-Adenosyl-L-homocysteine + CO2 (R07774, EC 2.1.1.196). Catalysed by precorrin-6B C5,15-methyltransferase / cobalt-precorrin-6B C5,C15-methyltransferase: cbiE.
* Cobalt-precorrin 7 => Cobalt-precorrin 8. Cobalt-precorrin 7 + S-Adenosyl-L-methionine <=> Cobalt-precorrin 8 + S-Adenosyl-L-homocysteine (R07775, EC 2.1.1.289). Catalysed by precorrin-6B C5,15-methyltransferase / cobalt-precorrin-6B C5,C15-methyltransferase: cbiE.
* Coproporphyrin III => Fe-coproporphyrin III. Fe-coproporphyrin III + 2 H+ <=> Coproporphyrin III + Fe2+ (R11329, EC 4.99.1.9). Catalysed by protoporphyrin/coproporphyrin ferrochelatase: hemH.
* Glycine => 5-Aminolevulinate. Succinyl-CoA + Glycine <=> 5-Aminolevulinate + CoA + CO2 (R00830, EC 2.3.1.37). Catalysed by 5-aminolevulinate synthase: hemA (LGH82_04950), hemA (LGH82_13780).
* Cob(I)yrinate a,c diamide => Adenosyl cobyrinate a,c diamide. Cob(I)yrinate a,c diamide + ATP <=> Adenosyl cobyrinate a,c diamide + Triphosphate (R05220, EC 2.5.1.17). Catalysed by cob(I)alamin adenosyltransferase: cobO.
* Uroporphyrinogen I => Coproporphyrinogen I. Uroporphyrinogen I <=> Coproporphyrinogen I + 4 CO2 (R04972, EC 4.1.1.37). Catalysed by uroporphyrinogen decarboxylase: hemE.
* 13(1)-Oxo-magnesium-protoporphyrin IX 13-monomethyl ester => Divinylprotochlorophyllide. 13(1)-Oxo-magnesium-protoporphyrin IX 13-monomethyl ester + S-Adenosyl-L-methionine <=> Divinylprotochlorophyllide + 5'-Deoxyadenosine + L-Methionine (R06270, EC 1.21.98.3). Catalysed by anaerobic magnesium-protoporphyrin IX monomethyl ester cyclase: bchE (LGH82_17775).
* 13(1)-Hydroxy-magnesium-protoporphyrin IX 13-monomethyl ester => 13(1)-Oxo-magnesium-protoporphyrin IX 13-monomethyl ester. 13(1)-Hydroxy-magnesium-protoporphyrin IX 13-monomethyl ester + S-Adenosyl-L-methionine <=> 13(1)-Oxo-magnesium-protoporphyrin IX 13-monomethyl ester + 5'-Deoxyadenosine + L-Methionine (R06269, EC 1.21.98.3). Catalysed by anaerobic magnesium-protoporphyrin IX monomethyl ester cyclase: bchE.
* Magnesium protoporphyrin monomethyl ester => 13(1)-Hydroxy-magnesium-protoporphyrin IX 13-monomethyl ester. Magnesium protoporphyrin monomethyl ester + S-Adenosyl-L-methionine + H2O <=> 13(1)-Hydroxy-magnesium-protoporphyrin IX 13-monomethyl ester + 5'-Deoxyadenosine + L-Methionine (R06268, EC 1.21.98.3). Catalysed by anaerobic magnesium-protoporphyrin IX monomethyl ester cyclase: bchE.
* Fe2+ => Fe3+. Oxygen + 4 Fe2+ + 4 H+ <=> 4 Fe3+ + 2 H2O (R00078, EC 1.16.3.1). Catalysed by bacterioferritin: bfr (LGH82_14565).
* Heme => Heme O. Heme + H2O + trans,trans-Farnesyl diphosphate <=> Heme O + Diphosphate (R07411, EC 2.5.1.141). Catalysed by heme o synthase: LGH82_10865.
* Cob(I)alamin => Cobamide coenzyme. ATP + Cob(I)alamin <=> Triphosphate + Cobamide coenzyme (R01492, EC 2.5.1.17). Catalysed by cob(I)alamin adenosyltransferase: cobO.
* Cobinamide => Adenosyl cobinamide. ATP + Cobinamide <=> Triphosphate + Adenosyl cobinamide (R07268, EC 2.5.1.17). Catalysed by cob(I)alamin adenosyltransferase: cobO.

This pathway is Porphyrin metabolism - Mesorhizobium sp. PAMC28654.
KEGG pathway mesi00860
Class: Metabolism > Metabolism of cofactors and vitamins

Porphyrins are a group of chemical compounds with the backbone ring structure consisting of four linked pyrrole units. Metal complexes of porphyrins, as well as those of corrinoids with the one-carbon shorter ring structure, play important biological roles. They include iron-containing heme, magnesium-containing chlorophyll, nickel-containing coenzyme F430 and cobalt-containing cobamide (such as vitamin B12 coenzyme) as shown in this map.
